One subsystem of bin_006 (David-Lee86/min-com-choc), a genome-scale metabolic model of an organism or community that the file does not name: 4 reactions and 4 genes.

1. GTP 7,8-8,9-dihydrolase
   GTP + H2O -> H+ + formate + 7,8-dihydroneopterin 3'-triphosphate  (cytosol)
   Genes: bin_006_contig9_281342_282007_-

2. 6-carboxytetrahydropterin synthase
   7,8-dihydroneopterin 3'-triphosphate + H2O -> 6-carboxy-5,6,7,8-tetrahydropterin + acetaldehyde + triphosphate + 2 H+  (cytosol)
   Genes: bin_006_contig44_96770_97138_-

3. 7-carboxy-7-deazaguanine synthase
   H+ + 6-carboxy-5,6,7,8-tetrahydropterin -> 7-carboxy-7-deazaguanine + ammonium  (cytosol)
   Genes: bin_006_contig44_96028_96714_+

4. 7-carboxy-7-carbaguanine:ammonia ligase (ADP-forming)
   7-carboxy-7-deazaguanine + ammonium + ATP -> H+ + preQ0 + ADP + phosphate + H2O  (cytosol)
   Genes: bin_006_contig33_74961_75431_-

Subsystem: preQ0 biosynthesis